EMBL GEMs Gordonia terrae 3612: Transport, Outer Membrane
Organism: Gordonia terrae 3612
8 reactions and 1 gene.
The model file names no subsystems; reactions are grouped by the subsystem or pathway that their identifiers have in BiGG, VMH, KEGG or MetaCyc, so a group may be only a fragment of its pathway.

1. 3,4DHBZt2 (3_4DHBZt2)
   3,4-Dihydroxybenzoate [extracellular space] <=> 3,4-Dihydroxybenzoate [periplasm]

2. 4-Hydroxybenzoate transport (extracellular) (4HBZtex)
   4-Hydroxybenzoate [extracellular space] <=> 4-Hydroxybenzoate [periplasm]

3. Butanol transport via diffusion (extracellular to periplasm) (BTOHtex)
   Butanol [extracellular space] <=> Butanol [periplasm]

4. 4-hydroxyphenylacetate transport via diffusion (extracellular to periplasm) (HPAtex)
   4-Hydroxyphenylacetate [extracellular space] <=> 4-Hydroxyphenylacetate [periplasm]
   Genes: BCM27_RS04660

5. Isobutyrate transport via diffusion (extracellular to periplasm) (IBTtex)
   Isobutyrate [extracellular space] <=> Isobutyrate [periplasm]

6. Protoheme transport irreversible out via diffusion (periplasm to extracellular) (PHEMEtiex)
   Protoheme [periplasm] => Protoheme [extracellular space]

7. P Xylt1 (P_Xylt1)
   P-methyltoluene [extracellular space] <=> P-methyltoluene [periplasm]

8. Salmochelin S4 Fe III transport via ton system extracellular (SALCHS4FEtonex)
   H+ [periplasm] + Salmochelin-S4-Fe-III [extracellular space] => H+ [cytosol] + Salmochelin-S4-Fe-III [periplasm]